# Cardiolipin Biosynthesis CL(15:0/19:0/19:0/19:0) (PW305695)

Organism: Mus musculus
Category: Metabolic
Propagated by homology from PW223720

## Description
Cardiolipin (CL) is an important component of the inner mitochondrial membrane where it constitutes about 20% of the total lipid composition. It is essential for the optimal function of numerous enzymes that are involved in mitochondrial energy metabolism (Wikipedia). Cardiolipin biosynthesis occurs mainly in the mitochondria, but there also exists an alternative synthesis route for CDP-diacylglycerol that takes place in the endoplasmic reticulum. This second route may supplement this pathway. All membrane-localized enzymes are coloured dark green in the image. First, dihydroxyacetone phosphate (or glycerone phosphate) from glycolysis is used by the cytosolic enzyme glycerol-3-phosphate dehydrogenase [NAD(+)] to synthesize sn-glycerol 3-phosphate. Second, the mitochondrial outer membrane enzyme glycerol-3-phosphate acyltransferase esterifies an acyl-group to the sn-1 position of sn-glycerol 3-phosphate to form 1-acyl-sn-glycerol 3-phosphate (lysophosphatidic acid or LPA). Third, the enzyme 1-acyl-sn-glycerol-3-phosphate acyltransferase converts LPA into phosphatidic acid (PA or 1,2-diacyl-sn-glycerol 3-phosphate) by esterifying an acyl-group to the sn-2 position of the glycerol backbone. PA is then transferred to the inner mitochondrial membrane to continue cardiolipin synthesis. Fourth, magnesium-dependent phosphatidate cytidylyltransferase catalyzes the conversion of PA into CDP-diacylglycerol. Fifth, CDP-diacylglycerol--glycerol-3-phosphate 3-phosphatidyltransferase synthesizes phosphatidylglycerophosphate (PGP). Sixth, phosphatidylglycerophosphatase and protein-tyrosine phosphatase dephosphorylates PGP to form phosphatidylglycerol (PG). Last, cardiolipin synthase catalyzes the synthesis of cardiolipin by transferring a phosphatidyl group from a second CDP-diacylglycerol to PG. It requires a divalent metal cation cofactor.

## Reactions among these elements
1. Dihydroxyacetone phosphate + NADH => Glycerol 3-phosphate + NAD; catalysed by Glycerol-3-phosphate dehydrogenase [NAD(+)], cytoplasmic (Gpd1)
2. CDP-DG(15:0/15:0) + Glycerol 3-phosphate => PGP(15:0/15:0) + Cytidine monophosphate; catalysed by CDP-diacylglycerol--glycerol-3-phosphate 3-phosphatidyltransferase, mitochondrial

## Proteins
Glycerol-3-phosphate dehydrogenase [NAD(+)], cytoplasmic (Gpd1, P13707); Glycerol-3-phosphate dehydrogenase [NAD(+)], cytoplasmic (Gpd1, Q5DTS5); 1-Acyl-sn-glycerol-3-phosphate acyltransferase epsilon (Agpat5, Q9D1E8); 1-acyl-sn-glycerol-3-phosphate acyltransferase epsilon (Agpat5, Q8CGN6); Phosphatidate cytidylyltransferase 2 (Cds2, Q99L43); Phosphatidate cytidylyltransferase 2 (Cds2, Q6NSU1); CDP-diacylglycerol--glycerol-3-phosphate 3-phosphatidyltransferase, mitochondrial (Pgs1, Q8BHF7); CDP-diacylglycerol--glycerol-3-phosphate 3-phosphatidyltransferase, mitochondrial (Pgs1, Q8R4R7); Phosphatidylglycerophosphatase and protein-tyrosine phosphatase 1 (Ptpmt1, Q66GT5); Phosphatidylglycerophosphatase and protein-tyrosine phosphatase 1 (Ptpmt1, Q9D622); Glycerol-3-phosphate acyltransferase; Cardiolipin synthase

## Genes in the diagram
Gpam, Crls1

## Metabolites
CDP-DG(15:0/15:0); Coenzyme A; Cytidine monophosphate; Cytidine triphosphate; Dihydroxyacetone phosphate; Glycerol 3-phosphate; Hydrogen Ion; LysoPA(15:0/0:0); NAD; NADH; Oleoyl-CoA; PA(15:0/15:0); PG(16:0/16:0); PGP(15:0/15:0); Phosphate; Pyrophosphate; Tetradecanoyl-CoA ; Water